1693.0 (lanl/friendlyNets): superpathway of chorismate metabolism
Organism: Bifidobacterium minimum
3 reactions and 1 gene.
The model file names no subsystems; reactions are grouped by the subsystem or pathway that their identifiers have in BiGG, VMH, KEGG or MetaCyc, so a group may be only a fragment of its pathway.

reaction | equation | compartment | EC | gene rule | PMID
rxn08333_c0: 1,4-dihydroxy-2-naphthoate octaprenyltransferase | 1-4-Dihydroxy-2-naphthoate + Farnesylfarnesylgeraniol => 2-Demethylmenaquinol 8 + CO2 + PPi | cytosol | 2.5.1.74 | KFI72286.1 | -
rxn08130_c0: S-adenosylmethione:2-demthylmenaquinole methyltransferase (menaquinone 8) | S-Adenosyl-L-methionine + 2-Demethylmenaquinol 8 => S-Adenosyl-homocysteine + H+ + Menaquinol 8 | cytosol | 2.1.1.163 | - | -
rxn40674_c0: 5-demethylubiquinone-8 methyltransferase | S-Adenosyl-L-methionine + 2-Octaprenyl-3-methyl-5-hydroxy-6-methoxy-1,4-benzoquinone => S-Adenosyl-homocysteine + H+ + Ubiquinol-8 | cytosol | 2.1.1.64 | - | -